A KEGG organism pathway
Organism: Methanococcoides methylutens (Prokaryotes > Archaea > Methanobacteriota > Methanococcoides) (part 1 of 2)
Projected from a reference pathway through KEGG orthologs, so not all of it need apply to this organism.

[Reaction sequence 1]
1. Pyruvate <=> (S)-2-Acetolactate. (S)-2-Acetolactate + CO2 <=> 2 Pyruvate (R00226, EC 2.2.1.6). Catalysed by acetolactate synthase I/II/III large subunit: MCMEM_1373, MCMEM_1396; acetolactate synthase I/III small subunit: MCMEM_1397.
2. (S)-2-Acetolactate <=> 3-Hydroxy-3-methyl-2-oxobutanoic acid (R05071, EC 1.1.1.86). Catalysed by ketol-acid reductoisomerase: MCMEM_1398.
3. 3-Hydroxy-3-methyl-2-oxobutanoic acid <=> (R)-2,3-Dihydroxy-3-methylbutanoate. (R)-2,3-Dihydroxy-3-methylbutanoate + NADP+ <=> 3-Hydroxy-3-methyl-2-oxobutanoic acid + NADPH + H+ (R04440, EC 1.1.1.86). Catalysed by ketol-acid reductoisomerase: MCMEM_1398.
* Alternative to steps 2-3: (S)-2-Acetolactate => (R)-2,3-Dihydroxy-3-methylbutanoate. (R)-2,3-Dihydroxy-3-methylbutanoate + NADP+ <=> (S)-2-Acetolactate + NADPH + H+ (R04439, EC 1.1.1.86). Catalysed by ketol-acid reductoisomerase: MCMEM_1398.
4. (R)-2,3-Dihydroxy-3-methylbutanoate <=> 3-Methyl-2-oxobutanoic acid. (R)-2,3-Dihydroxy-3-methylbutanoate <=> 3-Methyl-2-oxobutanoic acid + H2O (R04441, EC 4.2.1.9). Catalysed by dihydroxy-acid dehydratase: MCMEM_0399.
5. 3-Methyl-2-oxobutanoic acid <=> L-Valine. L-Valine + 2-Oxoglutarate <=> 3-Methyl-2-oxobutanoic acid + L-Glutamate (R01214, EC 2.6.1.42). Catalysed by branched-chain amino acid aminotransferase: MCMEM_2056.
6. New starting compound: 2-Oxobutanoate <=> (S)-2-Aceto-2-hydroxybutanoate. Pyruvate + 2-Oxobutanoate <=> (S)-2-Aceto-2-hydroxybutanoate + CO2 (R08648, EC 2.2.1.6). Catalysed by acetolactate synthase I/II/III large subunit: MCMEM_1373, MCMEM_1396; acetolactate synthase I/III small subunit: MCMEM_1397.
7. (S)-2-Aceto-2-hydroxybutanoate <=> (R)-3-Hydroxy-3-methyl-2-oxopentanoate (R05069, EC 1.1.1.86). Catalysed by ketol-acid reductoisomerase: MCMEM_1398.
8. (R)-3-Hydroxy-3-methyl-2-oxopentanoate <=> (R)-2,3-Dihydroxy-3-methylpentanoate. (R)-2,3-Dihydroxy-3-methylpentanoate + NADP+ <=> (R)-3-Hydroxy-3-methyl-2-oxopentanoate + NADPH + H+ (R05068, EC 1.1.1.86). Catalysed by ketol-acid reductoisomerase: MCMEM_1398.
9. (R)-2,3-Dihydroxy-3-methylpentanoate <=> (S)-3-Methyl-2-oxopentanoic acid. (R)-2,3-Dihydroxy-3-methylpentanoate <=> (S)-3-Methyl-2-oxopentanoic acid + H2O (R05070, EC 4.2.1.9). Catalysed by dihydroxy-acid dehydratase: MCMEM_0399.
10. (S)-3-Methyl-2-oxopentanoic acid <=> L-Isoleucine. L-Isoleucine + 2-Oxoglutarate <=> (S)-3-Methyl-2-oxopentanoic acid + L-Glutamate (R02199, EC 2.6.1.42). Catalysed by branched-chain amino acid aminotransferase: MCMEM_2056.

[Reaction sequence 2 (genes listed for only part of it)]
1. Acetyl-CoA <=> Acetoacetyl-CoA. 2 Acetyl-CoA <=> CoA + Acetoacetyl-CoA (R00238, EC 2.3.1.9). Catalysed by acetyl-CoA C-acetyltransferase: MCMEM_0157.
2. Acetoacetyl-CoA + Acetyl-CoA <=> (S)-3-Hydroxy-3-methylglutaryl-CoA. (S)-3-Hydroxy-3-methylglutaryl-CoA + CoA <=> Acetyl-CoA + H2O + Acetoacetyl-CoA (R01978, EC 2.3.3.10). Catalysed by hydroxymethylglutaryl-CoA synthase: MCMEM_0156.
3. (S)-3-Hydroxy-3-methylglutaryl-CoA <=> (R)-Mevalonate. (R)-Mevalonate + CoA + 2 NADP+ <=> (S)-3-Hydroxy-3-methylglutaryl-CoA + 2 NADPH + 2 H+ (R02082, EC 1.1.1.34). Catalysed by hydroxymethylglutaryl-CoA reductase (NADPH): MCMEM_1587.
4. (R)-Mevalonate <=> (R)-5-Phosphomevalonate. ATP + (R)-Mevalonate <=> ADP + (R)-5-Phosphomevalonate (R02245, EC 2.7.1.36). Catalysed by mevalonate kinase: MCMEM_0541.
5. (R)-5-Phosphomevalonate <=> trans-Anhydromevalonate 5-phosphate. (R)-5-Phosphomevalonate <=> trans-Anhydromevalonate 5-phosphate + H2O (R12894, EC 4.2.1.182). Catalysed by phosphomecalonate degydratase small subunit: MCMEM_1971; phosphomecalonate degydratase large subunit: MCMEM_1972.
6. trans-Anhydromevalonate 5-phosphate <=> Isopentenyl phosphate. trans-Anhydromevalonate 5-phosphate <=> Isopentenyl phosphate + CO2 (R12895, EC 4.1.1.126). Catalysed by flavin prenyltransferase: MCMEM_1899; anhydromevalonate phosphate decarboxylase: MCMEM_1973.
7. From the product of step 3: (R)-Mevalonate <=> (R)-Mevalonate 3-phosphate. Reaction R10779. No gene is listed for this step.
8. (R)-Mevalonate 3-phosphate <=> (R)-Mevalonate 3,5-bisphosphate. Reaction R10780. No gene is listed for this step.
9. (R)-Mevalonate 3,5-bisphosphate <=> Isopentenyl phosphate. Reaction R10781. No gene is listed for this step.
10. Isopentenyl phosphate <=> Isopentenyl diphosphate. ATP + Isopentenyl phosphate <=> ADP + Isopentenyl diphosphate (R10093, EC 2.7.4.26). Catalysed by isopentenyl phosphate kinase: MCMEM_0542.
11. Isopentenyl diphosphate <=> Dimethylallyl diphosphate (R01123, EC 5.3.3.2). Catalysed by isopentenyl-diphosphate Delta-isomerase: MCMEM_0543.

[Reaction sequence 3]
1. Chorismate <=> Anthranilate. Chorismate + Ammonia <=> Anthranilate + Pyruvate + H2O (R00985, EC 4.1.3.27). Catalysed by anthranilate synthase component I: MCMEM_0510; anthranilate synthase component II: MCMEM_0511. Alternatively: Chorismate + L-Glutamine <=> Anthranilate + Pyruvate + L-Glutamate (R00986, EC 4.1.3.27). Catalysed by anthranilate synthase component I: MCMEM_0510; anthranilate synthase component II: MCMEM_0511.
2. Anthranilate <=> N-(5-Phospho-D-ribosyl)anthranilate. N-(5-Phospho-D-ribosyl)anthranilate + Diphosphate <=> Anthranilate + 5-Phospho-alpha-D-ribose 1-diphosphate (R01073, EC 2.4.2.18). Catalysed by anthranilate phosphoribosyltransferase: MCMEM_0508.
3. N-(5-Phospho-D-ribosyl)anthranilate <=> 1-(2-Carboxyphenylamino)-1-deoxy-D-ribulose 5-phosphate (R03509, EC 5.3.1.24). Catalysed by phosphoribosylanthranilate isomerase: MCMEM_0509.
4. 1-(2-Carboxyphenylamino)-1-deoxy-D-ribulose 5-phosphate <=> Indoleglycerol phosphate. 1-(2-Carboxyphenylamino)-1-deoxy-D-ribulose 5-phosphate <=> Indoleglycerol phosphate + CO2 + H2O (R03508, EC 4.1.1.48). Catalysed by indole-3-glycerol phosphate synthase: MCMEM_0704.
5. Indoleglycerol phosphate <=> L-Tryptophan. L-Serine + Indoleglycerol phosphate <=> L-Tryptophan + D-Glyceraldehyde 3-phosphate + H2O (R02722, EC 4.2.1.20). Catalysed by tryptophan synthase alpha chain: MCMEM_0702; tryptophan synthase beta chain: MCMEM_0703; tryptophan synthase beta chain: MCMEM_1585.

[Reaction sequence 4]
1. 3-Methyl-2-oxobutanoic acid + Acetyl-CoA <=> alpha-Isopropylmalate. alpha-Isopropylmalate + CoA <=> Acetyl-CoA + 3-Methyl-2-oxobutanoic acid + H2O (R01213, EC 2.3.3.13). Catalysed by 2-isopropylmalate synthase: MCMEM_0036.
2. alpha-Isopropylmalate <=> (2R,3S)-3-Isopropylmalate. alpha-Isopropylmalate <=> 2-Isopropylmaleate + H2O (R03968, EC 4.2.1.33). Catalysed by 3-isopropylmalate/(R)-2-methylmalate dehydratase large subunit: MCMEM_0112; 3-isopropylmalate/(R)-2-methylmalate dehydratase small subunit: MCMEM_2128. Then: (2R,3S)-3-Isopropylmalate <=> 2-Isopropylmaleate + H2O (R04001, EC 4.2.1.33). Catalysed by 3-isopropylmalate/(R)-2-methylmalate dehydratase large subunit: MCMEM_0112; 3-isopropylmalate/(R)-2-methylmalate dehydratase small subunit: MCMEM_2128.
3. (2R,3S)-3-Isopropylmalate => 4-Methyl-2-oxopentanoate. (2R,3S)-3-Isopropylmalate + NAD+ <=> (2S)-2-Isopropyl-3-oxosuccinate + NADH + H+ (R04426, EC 1.1.1.85). Catalysed by 3-isopropylmalate dehydrogenase: MCMEM_2129. Then: 4-Methyl-2-oxopentanoate + CO2 <=> (2S)-2-Isopropyl-3-oxosuccinate (R01652). Non-enzymatic.

[Reaction sequence 5]
1. D-Glucose 1-phosphate <=> dTDP-glucose. dTTP + D-Glucose 1-phosphate <=> Diphosphate + dTDP-glucose (R02328, EC 2.7.7.24). Catalysed by glucose-1-phosphate thymidylyltransferase: MCMEM_0487, MCMEM_2100; UDP-N-acetylglucosamine diphosphorylase / glucose-1-phosphate thymidylyltransferase / UDP-N-acetylgalactosamine diphosphorylase / glucosamine-1-phosphate N-acetyltransferase / galactosamine-1-phosphate N-acetyltransferase: MCMEM_0484.
2. dTDP-glucose <=> dTDP-4-oxo-6-deoxy-D-glucose. dTDP-glucose <=> dTDP-4-oxo-6-deoxy-D-glucose + H2O (R06513, EC 4.2.1.46). Catalysed by dTDP-glucose 4,6-dehydratase: MCMEM_2102.
3. dTDP-4-oxo-6-deoxy-D-glucose <=> dTDP-4-dehydro-beta-L-rhamnose (R06514, EC 5.1.3.13). Catalysed by dTDP-4-dehydrorhamnose 3,5-epimerase: MCMEM_2103.
4. dTDP-4-dehydro-beta-L-rhamnose <=> dTDP-L-rhamnose. dTDP-L-rhamnose + NADP+ <=> dTDP-4-dehydro-beta-L-rhamnose + NADPH + H+ (R02777, EC 1.1.1.133). Catalysed by dTDP-4-dehydrorhamnose reductase: MCMEM_2101.

[Reaction sequence 6]
1. Dimethylallyl diphosphate + Isopentenyl diphosphate <=> Geranyl diphosphate. Dimethylallyl diphosphate + Isopentenyl diphosphate <=> Diphosphate + Geranyl diphosphate (R01658, EC 2.5.1.1). Catalysed by geranylgeranyl diphosphate synthase, type I: MCMEM_0545.
2. Geranyl diphosphate + Isopentenyl diphosphate <=> trans,trans-Farnesyl diphosphate. Geranyl diphosphate + Isopentenyl diphosphate <=> Diphosphate + trans,trans-Farnesyl diphosphate (R02003, EC 2.5.1.10). Catalysed by geranylgeranyl diphosphate synthase, type I: MCMEM_0545.
3. trans,trans-Farnesyl diphosphate + Isopentenyl diphosphate <=> Geranylgeranyl diphosphate. trans,trans-Farnesyl diphosphate + Isopentenyl diphosphate <=> Diphosphate + Geranylgeranyl diphosphate (R02061, EC 2.5.1.29). Catalysed by geranylgeranyl diphosphate synthase, type I: MCMEM_0545.

[Reaction sequence 7]
1. Siroheme <=> 12,18-Didecarboxysiroheme. Siroheme <=> 12,18-Didecarboxysiroheme + 2 CO2 (R12000, EC 4.1.1.111). Catalysed by siroheme decarboxylase: MCMEM_1683, MCMEM_1684.
2. 12,18-Didecarboxysiroheme <=> Fe-coproporphyrin III (R12001). Catalysed by Fe-coproporphyrin III synthase: MCMEM_1578.
3. Fe-coproporphyrin III <=> Heme. Fe-coproporphyrin III + 2 S-Adenosyl-L-methionine <=> Heme + 2 CO2 + 2 5'-Deoxyadenosine + 2 L-Methionine (R12002, EC 1.3.98.6). Catalysed by AdoMet-dependent heme synthase: MCMEM_1685.

[Reaction sequence 8 (genes listed for only part of it)]
1. 5-Phospho-alpha-D-ribose 1-diphosphate <=> 1-(5-Phospho-D-ribosyl)-ATP. 1-(5-Phospho-D-ribosyl)-ATP + Diphosphate <=> ATP + 5-Phospho-alpha-D-ribose 1-diphosphate (R01071, EC 2.4.2.17). Catalysed by ATP phosphoribosyltransferase: MCMEM_1806.
2. 1-(5-Phospho-D-ribosyl)-ATP <=> Phosphoribosyl-AMP. 1-(5-Phospho-D-ribosyl)-ATP + H2O <=> Phosphoribosyl-AMP + Diphosphate (R04035, EC 3.6.1.31). Catalysed by phosphoribosyl-ATP pyrophosphohydrolase: MCMEM_0114.
3. Phosphoribosyl-AMP <=> 5-(5-Phospho-D-ribosylaminoformimino)-1-(5-phosphoribosyl)-imidazole-4-carboxamide. Phosphoribosyl-AMP + H2O <=> 5-(5-Phospho-D-ribosylaminoformimino)-1-(5-phosphoribosyl)-imidazole-4-carboxamide (R04037, EC 3.5.4.19). Catalysed by phosphoribosyl-AMP cyclohydrolase: MCMEM_0044.
4. 5-(5-Phospho-D-ribosylaminoformimino)-1-(5-phosphoribosyl)-imidazole-4-carboxamide <=> N-(5'-Phospho-D-1'-ribulosylformimino)-5-amino-1-(5''-phospho-D-ribosyl)-4-imidazolecarboxamide (R04640, EC 5.3.1.16). Catalysed by phosphoribosylformimino-5-aminoimidazole carboxamide ribotide isomerase: MCMEM_1807, MCMEM_2156.
5. N-(5'-Phospho-D-1'-ribulosylformimino)-5-amino-1-(5''-phospho-D-ribosyl)-4-imidazolecarboxamide <=> D-erythro-1-(Imidazol-4-yl)glycerol 3-phosphate. N-(5'-Phospho-D-1'-ribulosylformimino)-5-amino-1-(5''-phospho-D-ribosyl)-4-imidazolecarboxamide + L-Glutamine <=> D-erythro-1-(Imidazol-4-yl)glycerol 3-phosphate + 1-(5'-Phosphoribosyl)-5-amino-4-imidazolecarboxamide + L-Glutamate (R04558, EC 4.3.2.10). Catalysed by imidazole glycerol-phosphate synthase subunit HisF: MCMEM_0090; imidazole glycerol-phosphate synthase subunit HisH: MCMEM_0052.
6. D-erythro-1-(Imidazol-4-yl)glycerol 3-phosphate <=> 3-(Imidazol-4-yl)-2-oxopropyl phosphate. D-erythro-1-(Imidazol-4-yl)glycerol 3-phosphate <=> 3-(Imidazol-4-yl)-2-oxopropyl phosphate + H2O (R03457, EC 4.2.1.19). Catalysed by imidazoleglycerol-phosphate dehydratase: MCMEM_1808.
7. 3-(Imidazol-4-yl)-2-oxopropyl phosphate <=> L-Histidinol phosphate. L-Histidinol phosphate + 2-Oxoglutarate <=> 3-(Imidazol-4-yl)-2-oxopropyl phosphate + L-Glutamate (R03243, EC 2.6.1.9). Catalysed by histidinol-phosphate aminotransferase: MCMEM_0379.
8. L-Histidinol phosphate <=> L-Histidinol. Reaction R03013. No gene is listed for this step.
9. L-Histidinol <=> L-Histidinal. L-Histidinol + NAD+ <=> L-Histidinal + NADH + H+ (R03012, EC 1.1.1.23). Catalysed by histidinol dehydrogenase: MCMEM_1582.
10. L-Histidinal <=> L-Histidine. L-Histidinal + H2O + NAD+ <=> L-Histidine + NADH + H+ (R01163, EC 1.1.1.23). Catalysed by histidinol dehydrogenase: MCMEM_1582.

[Reaction sequence 9 (genes listed for only part of it)]
1. L-Aspartate <=> 4-Phospho-L-aspartate. ATP + L-Aspartate <=> ADP + 4-Phospho-L-aspartate (R00480, EC 2.7.2.4). Catalysed by aspartate kinase: MCMEM_0209.
2. 4-Phospho-L-aspartate <=> L-Aspartate 4-semialdehyde. L-Aspartate 4-semialdehyde + Orthophosphate + NADP+ <=> 4-Phospho-L-aspartate + NADPH + H+ (R02291, EC 1.2.1.11). Catalysed by aspartate-semialdehyde dehydrogenase: MCMEM_0146.
3. L-Aspartate 4-semialdehyde <=> (2S,4S)-4-Hydroxy-2,3,4,5-tetrahydrodipicolinate. L-Aspartate 4-semialdehyde + Pyruvate <=> (2S,4S)-4-Hydroxy-2,3,4,5-tetrahydrodipicolinate + H2O (R10147, EC 4.3.3.7). Catalysed by 4-hydroxy-tetrahydrodipicolinate synthase: MCMEM_0650.
4. (2S,4S)-4-Hydroxy-2,3,4,5-tetrahydrodipicolinate <=> 2,3,4,5-Tetrahydrodipicolinate. 2,3,4,5-Tetrahydrodipicolinate + NAD+ + H2O <=> (2S,4S)-4-Hydroxy-2,3,4,5-tetrahydrodipicolinate + NADH + H+ (R04198, EC 1.17.1.8). Catalysed by 4-hydroxy-tetrahydrodipicolinate reductase: MCMEM_0649. Alternatively: 2,3,4,5-Tetrahydrodipicolinate + NADP+ + H2O <=> (2S,4S)-4-Hydroxy-2,3,4,5-tetrahydrodipicolinate + NADPH + H+ (R04199, EC 1.17.1.8). Catalysed by 4-hydroxy-tetrahydrodipicolinate reductase: MCMEM_0649.
5. 2,3,4,5-Tetrahydrodipicolinate <=> LL-2,6-Diaminoheptanedioate. LL-2,6-Diaminoheptanedioate + 2-Oxoglutarate <=> 2,3,4,5-Tetrahydrodipicolinate + L-Glutamate + H2O (R07613, EC 2.6.1.83). Catalysed by LL-diaminopimelate aminotransferase: MCMEM_1499.
6. LL-2,6-Diaminoheptanedioate <=> meso-2,6-Diaminoheptanedioate. Reaction R02735. No gene is listed for this step.
7. meso-2,6-Diaminoheptanedioate <=> L-Lysine. meso-2,6-Diaminoheptanedioate <=> L-Lysine + CO2 (R00451, EC 4.1.1.20). Catalysed by diaminopimelate decarboxylase: MCMEM_1298.

[Reaction sequence 10 (genes listed for only part of it)]
1. L-Glutamate <=> L-Glutamyl-tRNA(Glu). tRNA(Glu) + L-Glutamate + ATP <=> L-Glutamyl-tRNA(Glu) + Diphosphate + AMP (R05578, EC 6.1.1.17). Catalysed by glutamyl-tRNA synthetase: MCMEM_0478.
2. L-Glutamyl-tRNA(Glu) <=> (S)-4-Amino-5-oxopentanoate. L-Glutamyl-tRNA(Glu) + NADPH + H+ <=> (S)-4-Amino-5-oxopentanoate + tRNA(Glu) + NADP+ (R04109, EC 1.2.1.70). Catalysed by glutamyl-tRNA reductase: MCMEM_1681.
3. (S)-4-Amino-5-oxopentanoate <=> 5-Aminolevulinate. 5-Aminolevulinate <=> (S)-4-Amino-5-oxopentanoate (R02272, EC 5.4.3.8). Catalysed by glutamate-1-semialdehyde 2,1-aminomutase: MCMEM_1679.
4. 5-Aminolevulinate <=> Porphobilinogen. 2 5-Aminolevulinate <=> Porphobilinogen + 2 H2O (R00036, EC 4.2.1.24). Catalysed by porphobilinogen synthase: MCMEM_1680.
5. Porphobilinogen <=> Hydroxymethylbilane. 4 Porphobilinogen + H2O <=> Hydroxymethylbilane + 4 Ammonia (R00084, EC 2.5.1.61). Catalysed by hydroxymethylbilane synthase: MCMEM_1678.
6. Hydroxymethylbilane <=> Uroporphyrinogen III. Hydroxymethylbilane <=> Uroporphyrinogen III + H2O (R03165, EC 4.2.1.75). Catalysed by uroporphyrinogen-III synthase: MCMEM_1579.
7. Uroporphyrinogen III <=> Coproporphyrinogen III. Uroporphyrinogen III <=> Coproporphyrinogen III + 4 CO2 (R03197, EC 4.1.1.37). Catalysed by uroporphyrinogen decarboxylase: MCMEM_0809, MCMEM_1612.
8. Coproporphyrinogen III <=> Protoporphyrinogen IX. Reaction R03220 or R06895. No gene is listed for this step.
9. Protoporphyrinogen IX => Protoporphyrin. Reaction R03222 or R09489 or R12605. No gene is listed for this step.
10. Protoporphyrin <=> Heme. Reaction R00310. No gene is listed for this step.

[Reaction sequence 11 (genes listed for only part of it)]
1. L-Glutamyl-tRNA(Glu) <=> (S)-4-Amino-5-oxopentanoate. Reaction R04109 (MCMEM_1681), as in step 2 of reaction sequence 10.
2. (S)-4-Amino-5-oxopentanoate <=> 5-Aminolevulinate. Reaction R02272 (MCMEM_1679), as in step 3 of reaction sequence 10.
3. 5-Aminolevulinate <=> Porphobilinogen. Reaction R00036 (MCMEM_1680), as in step 4 of reaction sequence 10.
4. Porphobilinogen <=> Hydroxymethylbilane. Reaction R00084 (MCMEM_1678), as in step 5 of reaction sequence 10.
5. Hydroxymethylbilane <=> Uroporphyrinogen III. Reaction R03165 (MCMEM_1579), as in step 6 of reaction sequence 10.
6. Uroporphyrinogen III <=> Precorrin 2. 2 S-Adenosyl-L-methionine + Uroporphyrinogen III <=> 2 S-Adenosyl-L-homocysteine + Precorrin 2 (R03194, EC 2.1.1.107). Catalysed by uroporphyrin-III C-methyltransferase: MCMEM_1580.
7. Precorrin 2 <=> Sirohydrochlorin. Precorrin 2 + NAD+ <=> Sirohydrochlorin + NADH + H+ (R03947, EC 1.3.1.76). Catalysed by precorrin-2 dehydrogenase: MCMEM_1682.
8. Sirohydrochlorin <=> Siroheme. Reaction R02864. No gene is listed for this step.

[Reaction sequence 12 (genes listed for only part of it)]
1. Phosphoenolpyruvate + D-Erythrose 4-phosphate <=> 2-Dehydro-3-deoxy-D-arabino-heptonate 7-phosphate. Reaction R01826. No gene is listed for this step.
2. 2-Dehydro-3-deoxy-D-arabino-heptonate 7-phosphate <=> 3-Dehydroquinate. Reaction R03083. No gene is listed for this step.
3. 3-Dehydroquinate <=> 3-Dehydroshikimate. 3-Dehydroquinate <=> 3-Dehydroshikimate + H2O (R03084, EC 4.2.1.10). Catalysed by 3-dehydroquinate dehydratase I: MCMEM_0227.
4. 3-Dehydroshikimate <=> Shikimate. Shikimate + NADP+ <=> 3-Dehydroshikimate + NADPH + H+ (R02413, EC 1.1.1.25). Catalysed by shikimate dehydrogenase: MCMEM_0226.
5. Shikimate <=> Shikimate 3-phosphate. ATP + Shikimate <=> ADP + Shikimate 3-phosphate (R02412, EC 2.7.1.71). Catalysed by shikimate kinase: MCMEM_0957, MCMEM_1270.
6. Shikimate 3-phosphate <=> 5-O-(1-Carboxyvinyl)-3-phosphoshikimate. Phosphoenolpyruvate + Shikimate 3-phosphate <=> Orthophosphate + 5-O-(1-Carboxyvinyl)-3-phosphoshikimate (R03460, EC 2.5.1.19). Catalysed by 3-phosphoshikimate 1-carboxyvinyltransferase: MCMEM_1597.
7. 5-O-(1-Carboxyvinyl)-3-phosphoshikimate <=> Chorismate. 5-O-(1-Carboxyvinyl)-3-phosphoshikimate <=> Chorismate + Orthophosphate (R01714, EC 4.2.3.5). Catalysed by chorismate synthase: MCMEM_1498.

[Reaction sequence 13 (genes listed for only part of it)]
1. L-Aspartate <=> 4-Phospho-L-aspartate. Reaction R00480 (MCMEM_0209), as in step 1 of reaction sequence 9.
2. 4-Phospho-L-aspartate <=> L-Aspartate 4-semialdehyde. Reaction R02291 (MCMEM_0146), as in step 2 of reaction sequence 9.
3. L-Aspartate 4-semialdehyde <=> L-Homoserine. L-Homoserine + NAD+ <=> L-Aspartate 4-semialdehyde + NADH + H+ (R01773, EC 1.1.1.3). Catalysed by homoserine dehydrogenase: MCMEM_1589. Alternatively: L-Homoserine + NADP+ <=> L-Aspartate 4-semialdehyde + NADPH + H+ (R01775, EC 1.1.1.3). Catalysed by homoserine dehydrogenase: MCMEM_1589.
4. L-Homoserine <=> O-Phospho-L-homoserine. Reaction R01771. No gene is listed for this step.
5. O-Phospho-L-homoserine <=> L-Threonine. O-Phospho-L-homoserine + H2O <=> L-Threonine + Orthophosphate (R01466, EC 4.2.3.1). Catalysed by threonine synthase: MCMEM_0683, MCMEM_1149, MCMEM_1845.

[Reaction sequence 14 (genes listed for only part of it)]
1. Ammonia <=> L-Glutamine. ATP + L-Glutamate + Ammonia <=> ADP + Orthophosphate + L-Glutamine (R00253, EC 6.3.1.2). Catalysed by glutamine synthetase: MCMEM_0205, MCMEM_1992.
2. L-Glutamine <=> Carbamoyl phosphate. 2 ATP + L-Glutamine + HCO3- + H2O <=> 2 ADP + Orthophosphate + L-Glutamate + Carbamoyl phosphate (R00575, EC 6.3.5.5). Catalysed by carbamoyl-phosphate synthase large subunit: MCMEM_1371; carbamoyl-phosphate synthase small subunit: MCMEM_1370.
3. Carbamoyl phosphate <=> L-Citrulline. Carbamoyl phosphate + L-Ornithine <=> Orthophosphate + L-Citrulline (R01398, EC 2.1.3.3). Catalysed by ornithine carbamoyltransferase: MCMEM_1533.
4. L-Citrulline <=> N-(L-Arginino)succinate. ATP + L-Citrulline + L-Aspartate <=> AMP + Diphosphate + N-(L-Arginino)succinate (R01954, EC 6.3.4.5). Catalysed by argininosuccinate synthase: MCMEM_1372.
5. N-(L-Arginino)succinate <=> L-Arginine. N-(L-Arginino)succinate <=> Fumarate + L-Arginine (R01086, EC 4.3.2.1). Catalysed by argininosuccinate lyase: MCMEM_1506.
6. L-Arginine <=> CO2 + Ammonia. Reaction R13308. No gene is listed for this step.

[Reaction sequence 15]
1. Chorismate <=> Prephenate (R01715, EC 5.4.99.5). Catalysed by chorismate mutase: MCMEM_1271.
2. Prephenate <=> Phenylpyruvate. Prephenate <=> Phenylpyruvate + H2O + CO2 (R01373, EC 4.2.1.51). Catalysed by prephenate dehydratase: MCMEM_0938.
3. Phenylpyruvate <=> L-Phenylalanine. L-Phenylalanine + 2-Oxoglutarate <=> Phenylpyruvate + L-Glutamate (R00694, EC 2.6.1.1, 2.6.1.9). Catalysed by aspartate aminotransferase: MCMEM_0117, MCMEM_0909; histidinol-phosphate aminotransferase: MCMEM_0379.

[Further reactions]
* D-Ribulose 1,5-bisphosphate <=> 2-Phosphoglycolate + 3-Phospho-D-glycerate. D-Ribulose 1,5-bisphosphate + Oxygen <=> 3-Phospho-D-glycerate + 2-Phosphoglycolate (R03140, EC 4.1.1.39). Catalysed by ribulose-bisphosphate carboxylase large chain: MCMEM_1180.
* 2-Phosphoglycolate <=> Glycolate. 2-Phosphoglycolate + H2O <=> Glycolate + Orthophosphate (R01334, EC 3.1.3.18). Catalysed by phosphoglycolate phosphatase: MCMEM_0253.
* Glycolate + Oxygen <=> Glyoxylate + Hydrogen peroxide (R00475, EC 1.1.3.15). Catalysed by glycolate dehydrogenase FAD-linked subunit: MCMEM_0030, MCMEM_1455.
* Glycine <=> L-Serine. 5,10-Methylenetetrahydrofolate + Glycine + H2O <=> Tetrahydrofolate + L-Serine (R00945, EC 2.1.2.1). Catalysed by glycine hydroxymethyltransferase: MCMEM_0064.
* D-Ribulose 5-phosphate <=> L-3,4-Dihydroxybutan-2-one 4-phosphate. D-Ribulose 5-phosphate <=> L-3,4-Dihydroxybutan-2-one 4-phosphate + Formate (R07281, EC 4.1.99.12). Catalysed by 3,4-dihydroxy 2-butanone 4-phosphate synthase: MCMEM_2194.
* 5-Amino-6-(1-D-ribitylamino)uracil + L-3,4-Dihydroxybutan-2-one 4-phosphate <=> 6,7-Dimethyl-8-(D-ribityl)lumazine. 5-Amino-6-(1-D-ribitylamino)uracil + L-3,4-Dihydroxybutan-2-one 4-phosphate <=> 6,7-Dimethyl-8-(D-ribityl)lumazine + 2 H2O + Orthophosphate (R04457, EC 2.5.1.78). Catalysed by 6,7-dimethyl-8-ribityllumazine synthase: MCMEM_0910.
* 6,7-Dimethyl-8-(D-ribityl)lumazine <=> Riboflavin. 2 6,7-Dimethyl-8-(D-ribityl)lumazine <=> Riboflavin + 5-Amino-6-(1-D-ribitylamino)uracil (R00066, EC 2.5.1.9). Catalysed by riboflavin synthase: MCMEM_0919.
* FMN <=> FAD. ATP + FMN <=> Diphosphate + FAD (R00161, EC 2.7.7.2). Catalysed by FAD synthetase: MCMEM_0908.
* 4-Hydroxy-3-polyprenylbenzoate <=> 2-Polyprenylphenol. 2-Polyprenylphenol + CO2 <=> 4-Hydroxy-3-polyprenylbenzoate (R04985, EC 4.1.1.98). Catalysed by flavin prenyltransferase: MCMEM_1899.
* D-Fructose 6-phosphate <=> D-Mannose 6-phosphate. D-Mannose 6-phosphate <=> D-Fructose 6-phosphate (R00772, EC 5.3.1.8). Catalysed by mannose-1-phosphate guanylyltransferase / mannose-6-phosphate isomerase: MCMEM_2114.
* D-Mannose 6-phosphate <=> D-Mannose 1-phosphate (R01818, EC 5.4.2.8). Catalysed by phosphomannomutase / phosphoglucomutase: MCMEM_0312.
* D-Mannose 1-phosphate <=> GDP-mannose. GTP + D-Mannose 1-phosphate <=> Diphosphate + GDP-mannose (R00885, EC 2.7.7.13). Catalysed by mannose-1-phosphate guanylyltransferase: MCMEM_0402; mannose-1-phosphate guanylyltransferase / mannose-6-phosphate isomerase: MCMEM_2114.
* Indoleglycerol phosphate <=> Indole. Indoleglycerol phosphate <=> Indole + D-Glyceraldehyde 3-phosphate (R02340, EC 4.2.1.20). Catalysed by tryptophan synthase alpha chain: MCMEM_0702; tryptophan synthase beta chain: MCMEM_0703; tryptophan synthase beta chain: MCMEM_1585.
* L-Methionine <=> S-Adenosyl-L-methionine. Orthophosphate + Diphosphate + S-Adenosyl-L-methionine <=> ATP + L-Methionine + H2O (R00177, EC 2.5.1.6). Catalysed by S-adenosylmethionine synthetase: MCMEM_1805.
* Acetyl-CoA + Oxaloacetate <=> Citrate. Citrate + CoA <=> Acetyl-CoA + H2O + Oxaloacetate (R00351, EC 2.3.3.3). Catalysed by citrate (Re)-synthase: MCMEM_1605.
* Citrate <=> cis-Aconitate. Citrate <=> cis-Aconitate + H2O (R01325, EC 4.2.1.3). Catalysed by aconitate hydratase 2 / 2-methylisocitrate dehydratase: MCMEM_1286.
* cis-Aconitate <=> Isocitrate. Isocitrate <=> cis-Aconitate + H2O (R01900, EC 4.2.1.3). Catalysed by aconitate hydratase 2 / 2-methylisocitrate dehydratase: MCMEM_1286.
* (S)-Malate <=> Oxaloacetate. (S)-Malate + NAD+ <=> Oxaloacetate + NADH + H+ (R00342, EC 1.1.1.37). Catalysed by malate dehydrogenase: MCMEM_1393.
* L-Serine <=> O-Acetyl-L-serine. L-Serine + Acetyl-CoA <=> O-Acetyl-L-serine + CoA (R00586, EC 2.3.1.30). Catalysed by serine O-acetyltransferase: MCMEM_2098.
* L-Aspartate <=> beta-Alanine. L-Aspartate <=> beta-Alanine + CO2 (R00489, EC 4.1.1.11). Catalysed by tyrosine decarboxylase / aspartate 1-decarboxylase: MCMEM_2203.
* L-Arogenate <=> L-Phenylalanine. L-Arogenate <=> L-Phenylalanine + H2O + CO2 (R00691, EC 4.2.1.51). Catalysed by prephenate dehydratase: MCMEM_0938.
* trans,trans-Farnesyl diphosphate <=> di-trans,poly-cis-Undecaprenyl diphosphate. trans,trans-Farnesyl diphosphate + 8 Isopentenyl diphosphate <=> di-trans,poly-cis-Undecaprenyl diphosphate + 8 Diphosphate (R06447, EC 2.5.1.31). Catalysed by undecaprenyl diphosphate synthase: MCMEM_0181.
* trans,trans-Farnesyl diphosphate <=> all-trans-Octaprenyl diphosphate. trans,trans-Farnesyl diphosphate + 5 Isopentenyl diphosphate <=> all-trans-Octaprenyl diphosphate + 5 Diphosphate (R09248, EC 2.5.1.90). Catalysed by octaprenyl-diphosphate synthase: MCMEM_1687.
* Acetaldehyde <=> Acetate. Acetaldehyde + NAD+ + H2O <=> Acetate + NADH + H+ (R00710, EC 1.2.1.3). Catalysed by aldehyde dehydrogenase (NAD+): MCMEM_1620.

This pathway is Biosynthesis of secondary metabolites - Methanococcoides methylutens.
KEGG pathway mmet01110
Class: Pathway map
